SRR9274689.asm1 (Gibbons-Lab/2021_microbiome_course_data): Energy Production and Conversion
Organism: an organism or community that the file does not name
8 reactions and 7 genes.
The model file names no subsystems; reactions are grouped by the subsystem or pathway that their identifiers have in BiGG, VMH, KEGG or MetaCyc, so a group may be only a fragment of its pathway.

- H+ + Pyruvate + Thiamine diphosphate => CO2 + Hydroxy ethyl Thiamin diphosphate in the cytosol. Acetolactate synthase (EC 2.2.1.6), encoded by k141_258_2.
- FADH2 + Menaquinone 7 => FAD + Menaquinol 7 in the cytosol. FADH2 dehydrogenase (menaquinone 7 as acceptor), encoded by k141_2_8.
- Isocitrate + NADP+ <=> H+ + NADPH + Oxalosuccinate in the cytosol. Isocitrate:NADP+ oxidoreductase (decarboxylating), encoded by k141_170_9.
- H+ + Oxalosuccinate => 2-Oxoglutarate + CO2 in the cytosol. Oxalosuccinate carboxy-lyase (2-oxoglutarate-forming), encoded by k141_170_9.
- ATP + Sedoheptulose 7-phosphate => ADP + Sedoheptulose 1,7-bisphosphate + H+ in the cytosol. Phosphofructokinase (s7p), encoded by k141_234_12.
- H2O + Menaquinone 7 + Pyruvate => Acetate + CO2 + Menaquinol 7 in the cytosol. Pyruvate:menaquinone oxidoreductase, encoded by k141_220_35.
- Acetate + ATP + CoA => Acetyl-CoA + AMP + Diphosphate in the cytosol. Acetyl-CoA synthetase, encoded by k141_23_13.
- FAD + 2 H+ + Menaquinone 7 + Succinate => FADH2 + Fumarate + Menaquinol 7 in the cytosol. Succinate dehydrogenase dehydrogenase (menaquinone 8 as acceptor), encoded by k141_30_3.